One subsystem of Path2Models BMID000000142251, a genome-scale metabolic model of Bifidobacterium bifidum BGN4: 4 reactions and 7 genes.
The model assigns no subsystems; reactions are grouped by the KEGG pathway of their KEGG reaction, so a group may be only a fragment of its pathway. Arrows are two-way because the pipeline did not curate directions.

- CoA + acetyl phosphate(2-) <=> acetyl-CoA(4-) + phosphate in the intracellular. acetyl-CoA:phosphate acetyltransferase (EC 2.3.1.8), encoded by BBB_0754.
- acetyl phosphate(2-) + ADP <=> acetate + ATP in the intracellular. ATP:acetate phosphotransferase (EC 2.7.2.1, 2.7.2.15), encoded by BBB_0753.
- H2O + NAD(+) + L-glutamate <=> H(+) + NADH(2-) + NH4(+) + 2-oxoglutarate in the intracellular. L-glutamate:NAD+ oxidoreductase (deaminating) (EC 1.4.1.2, 1.4.1.3, 1.4.1.4), encoded by BBB_0019 or BBB_0274 or BBB_0846 or BBB_0847.
- H2O + L-alanine zwitterion + NAD(+) <=> H(+) + NADH(2-) + NH4(+) + pyruvate in the intracellular. L-Alanine:NAD+ oxidoreductase (deaminating) (EC 1.4.1.1), encoded by BBB_0844.

Subsystem: Taurine and hypotaurine metabolism